KB18 (AGStecher/OMM12-Resource): phosphopantothenate biosynthesis II
Organism: Acutalibacter muris
3 reactions and 1 gene.

reaction | equation | compartment | EC | gene rule | PMID
rxn02128_c0: ATP:pantothenate 4'-phosphotransferase | ATP + Pantetheine → H+ + ADP + Phosphopantetheine | cytosol | 2.7.1.33 | QQR29296_1 | -
rxn03047_c0: ATP:pantothenate 4'-phosphotransferase | ATP + N-Pantothenoylcysteine → H+ + ADP + (R)-4'-Phosphopantothenoyl-L-cysteine | cytosol | 2.7.1.33 | QQR29296_1 | -
rxn12510_c0: ATP:pantothenate 4'-phosphotransferase | ATP + PAN → H+ + ADP + 4-phosphopantothenate | cytosol | 2.7.1.33 | QQR29296_1 | -